Fatty acid biosynthesis - Hymenobacter sp. DG25A
KEGG pathway hye00061
Organism: Hymenobacter sp. DG25A (Prokaryotes > Bacteria > Bacteroidota > Hymenobacter)
Genes are placed on KEGG's reference pathway by orthology. The organism may not use every step.
Class: Metabolism > Lipid metabolism

Fatty acid biosynthesis, elongation (module M00083, complete in this genome)
1. Acetyl-[acyl-carrier protein] + Malonyl-[acyl-carrier protein] => Acetoacetyl-[acp]. Acetyl-[acyl-carrier protein] + Malonyl-[acyl-carrier protein] <=> Acetoacetyl-[acp] + CO2 + Acyl-carrier protein (R04355, EC 2.3.1.179). Catalysed by 3-oxoacyl-[acyl-carrier-protein] synthase II: AM218_10660.
2. Acetoacetyl-[acp] <=> (3R)-3-Hydroxybutanoyl-[acyl-carrier protein]. (3R)-3-Hydroxybutanoyl-[acyl-carrier protein] + NADP+ <=> Acetoacetyl-[acp] + NADPH + H+ (R04533, EC 1.1.1.100). Catalysed by 3-oxoacyl-[acyl-carrier protein] reductase: AM218_08135, AM218_09675, AM218_13465.
3. (3R)-3-Hydroxybutanoyl-[acyl-carrier protein] <=> But-2-enoyl-[acyl-carrier protein]. (3R)-3-Hydroxybutanoyl-[acyl-carrier protein] <=> But-2-enoyl-[acyl-carrier protein] + H2O (R04428, EC 4.2.1.59). Catalysed by UDP-3-O-[3-hydroxymyristoyl] N-acetylglucosamine deacetylase / 3-hydroxyacyl-[acyl-carrier-protein] dehydratase: AM218_07150.
4. But-2-enoyl-[acyl-carrier protein] <=> Butyryl-[acp]. Butyryl-[acp] + NAD+ <=> But-2-enoyl-[acyl-carrier protein] + NADH + H+ (R04429, EC 1.3.1.9). Catalysed by enoyl-[acyl-carrier protein] reductase I: AM218_10275. Alternatively: Butyryl-[acp] + NADP+ <=> But-2-enoyl-[acyl-carrier protein] + NADPH + H+ (R04430, EC 1.3.1.10). Catalysed by enoyl-[acyl-carrier protein] reductase I: AM218_10275.
5. Butyryl-[acp] + Malonyl-[acyl-carrier protein] => 3-Oxohexanoyl-[acp]. Butyryl-[acp] + Malonyl-[acyl-carrier protein] <=> 3-Oxohexanoyl-[acp] + CO2 + Acyl-carrier protein (R04952, EC 2.3.1.179). Catalysed by 3-oxoacyl-[acyl-carrier-protein] synthase II: AM218_10660.
6. 3-Oxohexanoyl-[acp] <=> (3R)-3-Hydroxyhexanoyl-[acyl-carrier protein]. (3R)-3-Hydroxyhexanoyl-[acyl-carrier protein] + NADP+ <=> 3-Oxohexanoyl-[acp] + NADPH + H+ (R04953, EC 1.1.1.100). Catalysed by 3-oxoacyl-[acyl-carrier protein] reductase: AM218_08135, AM218_09675, AM218_13465.
7. (3R)-3-Hydroxyhexanoyl-[acyl-carrier protein] <=> trans-Hex-2-enoyl-[acp]. (3R)-3-Hydroxyhexanoyl-[acyl-carrier protein] <=> trans-Hex-2-enoyl-[acp] + H2O (R04954, EC 4.2.1.59). Catalysed by UDP-3-O-[3-hydroxymyristoyl] N-acetylglucosamine deacetylase / 3-hydroxyacyl-[acyl-carrier-protein] dehydratase: AM218_07150.
8. trans-Hex-2-enoyl-[acp] <=> Hexanoyl-[acp]. Hexanoyl-[acp] + NAD+ <=> trans-Hex-2-enoyl-[acp] + NADH + H+ (R04955, EC 1.3.1.9). Catalysed by enoyl-[acyl-carrier protein] reductase I: AM218_10275. Alternatively: Hexanoyl-[acp] + NADP+ <=> trans-Hex-2-enoyl-[acp] + NADPH + H+ (R04956, EC 1.3.1.10). Catalysed by enoyl-[acyl-carrier protein] reductase I: AM218_10275.
9. Hexanoyl-[acp] + Malonyl-[acyl-carrier protein] => 3-Oxooctanoyl-[acp]. Hexanoyl-[acp] + Malonyl-[acyl-carrier protein] <=> 3-Oxooctanoyl-[acp] + CO2 + Acyl-carrier protein (R04957, EC 2.3.1.179). Catalysed by 3-oxoacyl-[acyl-carrier-protein] synthase II: AM218_10660.
10. 3-Oxooctanoyl-[acp] <=> (3R)-3-Hydroxyoctanoyl-[acyl-carrier protein]. (3R)-3-Hydroxyoctanoyl-[acyl-carrier protein] + NADP+ <=> 3-Oxooctanoyl-[acp] + NADPH + H+ (R04536, EC 1.1.1.100). Catalysed by 3-oxoacyl-[acyl-carrier protein] reductase: AM218_08135, AM218_09675, AM218_13465.
11. (3R)-3-Hydroxyoctanoyl-[acyl-carrier protein] <=> trans-Oct-2-enoyl-[acp]. (3R)-3-Hydroxyoctanoyl-[acyl-carrier protein] <=> trans-Oct-2-enoyl-[acp] + H2O (R04537, EC 4.2.1.59). Catalysed by UDP-3-O-[3-hydroxymyristoyl] N-acetylglucosamine deacetylase / 3-hydroxyacyl-[acyl-carrier-protein] dehydratase: AM218_07150.
12. trans-Oct-2-enoyl-[acp] <=> Octanoyl-[acp]. Octanoyl-[acp] + NAD+ <=> trans-Oct-2-enoyl-[acp] + NADH + H+ (R04958, EC 1.3.1.9). Catalysed by enoyl-[acyl-carrier protein] reductase I: AM218_10275. Alternatively: Octanoyl-[acp] + NADP+ <=> trans-Oct-2-enoyl-[acp] + NADPH + H+ (R04959, EC 1.3.1.10). Catalysed by enoyl-[acyl-carrier protein] reductase I: AM218_10275.
13. Octanoyl-[acp] + Malonyl-[acyl-carrier protein] => 3-Oxodecanoyl-[acp]. Octanoyl-[acp] + Malonyl-[acyl-carrier protein] <=> 3-Oxodecanoyl-[acp] + CO2 + Acyl-carrier protein (R04960, EC 2.3.1.179). Catalysed by 3-oxoacyl-[acyl-carrier-protein] synthase II: AM218_10660.
14. 3-Oxodecanoyl-[acp] <=> (3R)-3-Hydroxydecanoyl-[acyl-carrier protein]. (3R)-3-Hydroxydecanoyl-[acyl-carrier protein] + NADP+ <=> 3-Oxodecanoyl-[acp] + NADPH (R04534, EC 1.1.1.100). Catalysed by 3-oxoacyl-[acyl-carrier protein] reductase: AM218_08135, AM218_09675, AM218_13465.
15. (3R)-3-Hydroxydecanoyl-[acyl-carrier protein] <=> trans-Dec-2-enoyl-[acp]. (3R)-3-Hydroxydecanoyl-[acyl-carrier protein] <=> trans-Dec-2-enoyl-[acp] + H2O (R04535, EC 4.2.1.59). Catalysed by UDP-3-O-[3-hydroxymyristoyl] N-acetylglucosamine deacetylase / 3-hydroxyacyl-[acyl-carrier-protein] dehydratase: AM218_07150.
16. trans-Dec-2-enoyl-[acp] <=> Decanoyl-[acp]. Decanoyl-[acp] + NAD+ <=> trans-Dec-2-enoyl-[acp] + NADH + H+ (R04961, EC 1.3.1.9). Catalysed by enoyl-[acyl-carrier protein] reductase I: AM218_10275. Alternatively: Decanoyl-[acp] + NADP+ <=> trans-Dec-2-enoyl-[acp] + NADPH + H+ (R04962, EC 1.3.1.10). Catalysed by enoyl-[acyl-carrier protein] reductase I: AM218_10275.
17. Decanoyl-[acp] + Malonyl-[acyl-carrier protein] => 3-Oxododecanoyl-[acp]. Decanoyl-[acp] + Malonyl-[acyl-carrier protein] <=> 3-Oxododecanoyl-[acp] + CO2 + Acyl-carrier protein (R04963, EC 2.3.1.179). Catalysed by 3-oxoacyl-[acyl-carrier-protein] synthase II: AM218_10660.
18. 3-Oxododecanoyl-[acp] <=> (3R)-3-Hydroxydodecanoyl-[acyl-carrier protein]. (3R)-3-Hydroxydodecanoyl-[acyl-carrier protein] + NADP+ <=> 3-Oxododecanoyl-[acp] + NADPH + H+ (R04964, EC 1.1.1.100). Catalysed by 3-oxoacyl-[acyl-carrier protein] reductase: AM218_08135, AM218_09675, AM218_13465.
19. (3R)-3-Hydroxydodecanoyl-[acyl-carrier protein] <=> trans-Dodec-2-enoyl-[acp]. (3R)-3-Hydroxydodecanoyl-[acyl-carrier protein] <=> trans-Dodec-2-enoyl-[acp] + H2O (R04965, EC 4.2.1.59). Catalysed by UDP-3-O-[3-hydroxymyristoyl] N-acetylglucosamine deacetylase / 3-hydroxyacyl-[acyl-carrier-protein] dehydratase: AM218_07150.
20. trans-Dodec-2-enoyl-[acp] <=> Dodecanoyl-[acyl-carrier protein]. Dodecanoyl-[acyl-carrier protein] + NAD+ <=> trans-Dodec-2-enoyl-[acp] + NADH + H+ (R04724, EC 1.3.1.9). Catalysed by enoyl-[acyl-carrier protein] reductase I: AM218_10275. Alternatively: Dodecanoyl-[acyl-carrier protein] + NADP+ <=> trans-Dodec-2-enoyl-[acp] + NADPH + H+ (R04725, EC 1.3.1.10). Catalysed by enoyl-[acyl-carrier protein] reductase I: AM218_10275.
21. Dodecanoyl-[acyl-carrier protein] + Malonyl-[acyl-carrier protein] => 3-Oxotetradecanoyl-[acp]. Dodecanoyl-[acyl-carrier protein] + Malonyl-[acyl-carrier protein] <=> 3-Oxotetradecanoyl-[acp] + CO2 + Acyl-carrier protein (R04726, EC 2.3.1.179). Catalysed by 3-oxoacyl-[acyl-carrier-protein] synthase II: AM218_10660.
22. 3-Oxotetradecanoyl-[acp] <=> (3R)-3-Hydroxytetradecanoyl-[acyl-carrier protein]. (3R)-3-Hydroxytetradecanoyl-[acyl-carrier protein] + NADP+ <=> 3-Oxotetradecanoyl-[acp] + NADPH + H+ (R04566, EC 1.1.1.100). Catalysed by 3-oxoacyl-[acyl-carrier protein] reductase: AM218_08135, AM218_09675, AM218_13465.
23. (3R)-3-Hydroxytetradecanoyl-[acyl-carrier protein] <=> trans-Tetradec-2-enoyl-[acp]. (3R)-3-Hydroxytetradecanoyl-[acyl-carrier protein] <=> trans-Tetradec-2-enoyl-[acp] + H2O (R04568, EC 4.2.1.59). Catalysed by UDP-3-O-[3-hydroxymyristoyl] N-acetylglucosamine deacetylase / 3-hydroxyacyl-[acyl-carrier-protein] dehydratase: AM218_07150.
24. trans-Tetradec-2-enoyl-[acp] <=> Tetradecanoyl-[acp]. Tetradecanoyl-[acp] + NAD+ <=> trans-Tetradec-2-enoyl-[acp] + NADH + H+ (R04966, EC 1.3.1.9). Catalysed by enoyl-[acyl-carrier protein] reductase I: AM218_10275. Alternatively: Tetradecanoyl-[acp] + NADP+ <=> trans-Tetradec-2-enoyl-[acp] + NADPH + H+ (R04967, EC 1.3.1.10). Catalysed by enoyl-[acyl-carrier protein] reductase I: AM218_10275.
25. Tetradecanoyl-[acp] + Malonyl-[acyl-carrier protein] => 3-Oxohexadecanoyl-[acp]. Tetradecanoyl-[acp] + Malonyl-[acyl-carrier protein] <=> 3-Oxohexadecanoyl-[acp] + CO2 + Acyl-carrier protein (R04968, EC 2.3.1.179). Catalysed by 3-oxoacyl-[acyl-carrier-protein] synthase II: AM218_10660.
26. 3-Oxohexadecanoyl-[acp] <=> (3R)-3-Hydroxypalmitoyl-[acyl-carrier protein]. (3R)-3-Hydroxypalmitoyl-[acyl-carrier protein] + NADP+ <=> 3-Oxohexadecanoyl-[acp] + NADPH + H+ (R04543, EC 1.1.1.100). Catalysed by 3-oxoacyl-[acyl-carrier protein] reductase: AM218_08135, AM218_09675, AM218_13465.
27. (3R)-3-Hydroxypalmitoyl-[acyl-carrier protein] <=> trans-Hexadec-2-enoyl-[acp]. (3R)-3-Hydroxypalmitoyl-[acyl-carrier protein] <=> trans-Hexadec-2-enoyl-[acp] + H2O (R04544, EC 4.2.1.59). Catalysed by UDP-3-O-[3-hydroxymyristoyl] N-acetylglucosamine deacetylase / 3-hydroxyacyl-[acyl-carrier-protein] dehydratase: AM218_07150.
28. trans-Hexadec-2-enoyl-[acp] <=> Hexadecanoyl-[acp]. Hexadecanoyl-[acp] + NAD+ <=> trans-Hexadec-2-enoyl-[acp] + NADH + H+ (R04969, EC 1.3.1.9). Catalysed by enoyl-[acyl-carrier protein] reductase I: AM218_10275. Alternatively: Hexadecanoyl-[acp] + NADP+ <=> trans-Hexadec-2-enoyl-[acp] + NADPH + H+ (R04970, EC 1.3.1.10). Catalysed by enoyl-[acyl-carrier protein] reductase I: AM218_10275.

Fatty acid biosynthesis, initiation (module M00082, complete in this genome)
1. Acetyl-CoA <=> Malonyl-CoA. ATP + Acetyl-CoA + HCO3- <=> ADP + Orthophosphate + Malonyl-CoA (R00742, EC 6.4.1.2). Catalysed by acetyl-CoA carboxylase, biotin carboxylase subunit: AM218_05180, AM218_06395; acetyl-CoA carboxylase carboxyl transferase subunit alpha: AM218_05595; acetyl-CoA carboxylase carboxyl transferase subunit beta: AM218_01825; acetyl-CoA carboxylase biotin carboxyl carrier protein: AM218_05185.
2. Malonyl-CoA => Malonyl-[acyl-carrier protein]. Malonyl-CoA + Acyl-carrier protein <=> CoA + Malonyl-[acyl-carrier protein] (R01626, EC 2.3.1.39). Catalysed by [acyl-carrier-protein] S-malonyltransferase: AM218_09230.
3. From the substrate of step 1: Acetyl-CoA => Acetyl-[acyl-carrier protein]. Reaction R01624. No gene is listed for this step.
4. Acetyl-[acyl-carrier protein] + Malonyl-[acyl-carrier protein] => Acetoacetyl-[acp]. Reaction R04355 (AM218_10660), as in step 1 of module M00083.
* Alternative to steps 3-4: Acetyl-CoA + Malonyl-[acyl-carrier protein] => Acetoacetyl-[acp]. Acetyl-CoA + Malonyl-[acyl-carrier protein] <=> Acetoacetyl-[acp] + CoA + CO2 (R10707, EC 2.3.1.180). Catalysed by 3-oxoacyl-[acyl-carrier-protein] synthase III: AM218_01180, AM218_05195, AM218_06655, AM218_13110.

Further reactions
* Hexadecanoic acid => Palmitoyl-CoA. ATP + Hexadecanoic acid + CoA <=> AMP + Palmitoyl-CoA + Diphosphate (R01280, EC 6.2.1.3). Catalysed by long-chain-fatty-acid---CoA ligase: AM218_08910, AM218_12370.
* Acyl-[acyl-carrier protein] + Malonyl-[acyl-carrier protein] => 3-Oxoacyl-[acyl-carrier protein]. Acyl-[acyl-carrier protein] + Malonyl-[acyl-carrier protein] <=> 3-Oxoacyl-[acyl-carrier protein] + CO2 + Acyl-carrier protein (R02768, EC 2.3.1.179). Catalysed by 3-oxoacyl-[acyl-carrier-protein] synthase II: AM218_10660.
* 3-Oxoacyl-[acyl-carrier protein] <=> (3R)-3-Hydroxyacyl-[acyl-carrier protein]. (3R)-3-Hydroxyacyl-[acyl-carrier protein] + NADP+ <=> 3-Oxoacyl-[acyl-carrier protein] + NADPH + H+ (R02767, EC 1.1.1.100). Catalysed by 3-oxoacyl-[acyl-carrier protein] reductase: AM218_08135, AM218_09675, AM218_13465.
* (3R)-3-Hydroxyacyl-[acyl-carrier protein] <=> trans-2,3-Dehydroacyl-[acyl-carrier protein]. (3R)-3-Hydroxyacyl-[acyl-carrier protein] <=> trans-2,3-Dehydroacyl-[acyl-carrier protein] + H2O (R10208, EC 4.2.1.59). Catalysed by UDP-3-O-[3-hydroxymyristoyl] N-acetylglucosamine deacetylase / 3-hydroxyacyl-[acyl-carrier-protein] dehydratase: AM218_07150.
* trans-2,3-Dehydroacyl-[acyl-carrier protein] <=> Acyl-[acyl-carrier protein]. Acyl-[acyl-carrier protein] + NAD+ <=> trans-2,3-Dehydroacyl-[acyl-carrier protein] + NADH + H+ (R01403, EC 1.3.1.9). Catalysed by enoyl-[acyl-carrier protein] reductase I: AM218_10275.
* trans-2,3-Dehydroacyl-[acyl-carrier protein] <=> Acyl-[acyl-carrier protein]. Acyl-[acyl-carrier protein] + NADP+ <=> trans-2,3-Dehydroacyl-[acyl-carrier protein] + NADPH + H+ (R01404, EC 1.3.1.10). Catalysed by enoyl-[acyl-carrier protein] reductase I: AM218_10275.
* Hexadecanoyl-[acp] + Malonyl-[acyl-carrier protein] => 3-Oxostearoyl-[acp]. Hexadecanoyl-[acp] + Malonyl-[acyl-carrier protein] <=> 3-Oxostearoyl-[acp] + Acyl-carrier protein + CO2 (R07762, EC 2.3.1.179). Catalysed by 3-oxoacyl-[acyl-carrier-protein] synthase II: AM218_10660.
* 3-Oxostearoyl-[acp] <=> (3R)-3-Hydroxyoctadecanoyl-[acyl-carrier protein]. 3-Oxostearoyl-[acp] + NADPH + H+ <=> (3R)-3-Hydroxyoctadecanoyl-[acyl-carrier protein] + NADP+ (R07763, EC 1.1.1.100). Catalysed by 3-oxoacyl-[acyl-carrier protein] reductase: AM218_08135, AM218_09675, AM218_13465.
* (2E)-Octadecenoyl-[acp] <=> Octadecanoyl-[acyl-carrier protein]. (2E)-Octadecenoyl-[acp] + NADH + H+ <=> Octadecanoyl-[acyl-carrier protein] + NAD+ (R07765, EC 1.3.1.9). Catalysed by enoyl-[acyl-carrier protein] reductase I: AM218_10275.
* Octadecanoyl-[acyl-carrier protein] => Oleoyl-[acyl-carrier protein]. Octadecanoyl-[acyl-carrier protein] + 2 Reduced ferredoxin + Oxygen + 2 H+ <=> Oleoyl-[acyl-carrier protein] + 2 Oxidized ferredoxin + 2 H2O (R03370, EC 1.14.19.2). Catalysed by acyl-[acyl-carrier protein] desaturase: AM218_07425.
* Hexadecanoyl-[acp] => Hexadecenoyl-[acyl-carrier protein]. Hexadecanoyl-[acp] + 2 Reduced ferredoxin + Oxygen + 2 H+ <=> Hexadecenoyl-[acyl-carrier protein] + 2 Oxidized ferredoxin + 2 H2O (R08161, EC 1.14.19.2). Catalysed by acyl-[acyl-carrier protein] desaturase: AM218_07425.
* Long-chain fatty acid => Long-chain acyl-CoA. ATP + Long-chain fatty acid + CoA <=> AMP + Diphosphate + Long-chain acyl-CoA (R00390, EC 6.2.1.3). Catalysed by long-chain-fatty-acid---CoA ligase: AM218_08910, AM218_12370.

Other genes on the map
* AM218_10665: acyl carrier protein [K02078]
* AM218_12690: acyl carrier protein [K02078]

Modules complete in this genome
* beta-Oxidation, acyl-CoA synthesis (M00086)
* Fatty acid biosynthesis, initiation (M00082)
* Fatty acid biosynthesis, elongation (M00083)
